KBase model GCF_001460635.1: Phenylalanine, tyrosine and tryptophan biosynthesis
Organism: Helicobacter typhlonius
19 reactions and 16 genes.
The model file names no subsystems; reactions are grouped by the subsystem or pathway that their identifiers have in BiGG, VMH, KEGG or MetaCyc, so a group may be only a fragment of its pathway.

- ATP + Shikimate <=> ADP + H+ + 3-phosphoshikimate in the cytosol. ATP:shikimate 3-phosphotransferase (EC 2.7.1.71), encoded by BN2458_RS07370.
- Phosphoenolpyruvate + 3-phosphoshikimate <=> Phosphate + 5-O--1-Carboxyvinyl-3-phosphoshikimate in the cytosol. Phosphoenolpyruvate:3-phosphoshikimate 5-O-(1-carboxyvinyl)-transferase (EC 2.5.1.19), encoded by aroA.
- 5-O--1-Carboxyvinyl-3-phosphoshikimate => Phosphate + Chorismate in the cytosol. 5-O-(1-Carboxyvinyl)-3-phosphoshikimate phosphate-lyase (chorismate-forming) (EC 4.2.3.5), encoded by aroC.
- L-Glutamine + Chorismate => Pyruvate + L-Glutamate + H+ + Anthranilate in the cytosol. Chorismate pyruvate-lyase (amino-accepting) (EC 4.1.3.27), encoded by BN2458_RS03130 and BN2458_RS03125.
- Anthranilate + PRPP => PPi + H+ + N-5-phosphoribosyl-anthranilate in the cytosol. N-(5-Phospho-D-ribosyl)anthranilate:pyrophosphate phosphoribosyl-transferase (EC 2.4.2.18), encoded by BN2458_RS03130.
- N-5-phosphoribosyl-anthranilate <=> 1-(2-carboxyphenylamino)-1-deoxyribulose 5-phosphate in the cytosol. N-(5-Phospho-beta-D-ribosyl)anthranilate ketol-isomerase (EC 5.3.1.24), encoded by trpF.
- H+ + 1-(2-carboxyphenylamino)-1-deoxyribulose 5-phosphate => H2O + CO2 + Indoleglycerol phosphate in the cytosol. 1-(2-Carboxyphenylamino)-1-deoxy-D-ribulose-5-phosphate carboxy-lyase(cyclizing) (EC 4.1.1.48), encoded by BN2458_RS00825 and trpF.
- Indoleglycerol phosphate <=> Glyceraldehyde3-phosphate + indol in the cytosol. (1S,2R)-1-C-(indol-3-yl)glycerol 3-phosphate D-glyceraldehyde-3-phosphate-lyase (EC 4.1.2.8, 4.2.1.20), encoded by trpB and trpA.
- L-Serine + indol => H2O + L-Tryptophan in the cytosol. L-serine hydro-lyase (adding indole; L-tryptophan-forming) (EC 4.2.1.122, 4.2.1.20), encoded by trpA and trpB.
- NH3 + Chorismate => H2O + Pyruvate + H+ + Anthranilate in the cytosol. chorismate pyruvate-lyase (amino-accepting; anthranilate-forming) (EC 4.1.3.27), encoded by BN2458_RS03130 and BN2458_RS03125.
- Chorismate => Prephenate in the cytosol. Chorismate pyruvatemutase (EC 5.4.99.5), no gene assigned.
- NAD + Prephenate => NADH + CO2 + p-hydroxyphenylpyruvate in the cytosol. Prephenate:NAD+ oxidoreductase(decarboxylating) (EC 1.3.1.12), encoded by BN2458_RS00785.
- NADP + Prephenate => NADPH + CO2 + p-hydroxyphenylpyruvate in the cytosol. Prephenate:NADP+ oxidoreductase(decarboxylating) (EC 1.3.1.13), encoded by BN2458_RS00785.
- H+ + Prephenate => H2O + CO2 + Phenylpyruvate in the cytosol. prephenate hydro-lyase (decarboxylating; phenylpyruvate-forming) (EC 4.2.1.51, 4.2.1.91), encoded by pheA.
- Oxaloacetate + Pretyrosine <=> L-Aspartate + Prephenate in the cytosol. L-arogenate:2-oxoglutarate aminotransferase (EC 2.6.1.57, 2.6.1.78), encoded by hisC.
- NADP + Shikimate <=> NADPH + H+ + 3-Dehydroshikimate in the cytosol. Shikimate:NADP+ 3-oxidoreductase (EC 1.1.1.25, 1.1.1.282), encoded by BN2458_RS00545.
- H2O + Phosphoenolpyruvate + D-Erythrose4-phosphate => Phosphate + DAHP in the cytosol. Phosphoenolpyruvate:D-erythrose-4-phosphate C-(1-carboxyvinyl)transferase (phosphate hydrolysing, 2-carboxy-2-oxoethyl-forming) (EC 2.5.1.54, 4.1.2.15), encoded by BN2458_RS02075.
- DAHP => Phosphate + 5-Dehydroquinate in the cytosol. 2-Dehydro-3-deoxy-D-arabino-heptonate 7-phosphate phosphate-lyase (cyclyzing) (EC 4.2.3.4), encoded by aroB.
- 5-Dehydroquinate => H2O + 3-Dehydroshikimate in the cytosol. 3-Dehydroquinate hydro-lyase (EC 4.2.1.10), encoded by aroQ.

Genes: trpB, trpA, BN2458_RS07370, BN2458_RS00785, aroB, BN2458_RS03130, BN2458_RS03125, BN2458_RS00545, pheA, aroC, hisC, trpF, aroA, aroQ, BN2458_RS02075, BN2458_RS00825